AGORA2 Cutibacterium acnes HL059PA1: Histidine metabolism
Organism: Cutibacterium acnes HL059PA1
19 reactions and 23 genes.

1. ATP phosphoribosyltransferase (ATPPRT), EC 2.4.2.17
   ATP + 5-Phospho-alpha-D-ribose 1-diphosphate => Diphosphate + 1-(5-Phosphoribosyl)-ATP  (cytosol)
   Genes: 765091.3.504_1.peg

2. phosphoribosyl-ATP pyrophosphatase (PRATPP), EC 3.6.1.31
   H2O + 1-(5-Phosphoribosyl)-ATP => H+ + Diphosphate + 1-(5-Phosphoribosyl)-AMP  (cytosol)
   Genes: 765091.3.503_4.peg

3. phosphoribosyl-AMP cyclohydrolase (PRAMPC), EC 3.5.4.19
   H2O + 1-(5-Phosphoribosyl)-AMP => 1-(5-Phosphoribosyl)-5-[(5-phosphoribosylamino)methylideneamino]imidazole-4-carboxamide  (cytosol)
   Genes: 765091.3.974_5.peg

4. 1-(5-phosphoribosyl)-5-[(5-phosphoribosylamino)methylideneamino)imidazole-4-carboxamide isomerase (PRMICI), EC 5.3.1.16
   1-(5-Phosphoribosyl)-5-[(5-phosphoribosylamino)methylideneamino]imidazole-4-carboxamide <=> 5-[(5-phospho-1-deoxyribulos-1-ylamino)methylideneamino]-1-(5-phosphoribosyl)imidazole-4-carboxamide  (cytosol)
   Genes: 765091.3.944_6.peg

5. Imidazole-glycerol-3-phosphate synthase (IG3PS), EC 2.4.2.-
   L-glutamine + 5-[(5-phospho-1-deoxyribulos-1-ylamino)methylideneamino]-1-(5-phosphoribosyl)imidazole-4-carboxamide => 5-Amino-1-(5-Phospho-D-ribosyl)imidazole-4-carboxamide + D-erythro-1-(Imidazol-4-yl)glycerol 3-phosphate + L-glutamate + H+  (cytosol)
   Genes: 765091.3.945_7.peg

6. imidazoleglycerol-phosphate dehydratase (IGPDH), EC 4.2.1.19
   D-erythro-1-(Imidazol-4-yl)glycerol 3-phosphate => H2O + 3-(Imidazol-4-yl)-2-oxopropyl phosphate  (cytosol)
   Genes: 765091.3.946_8.peg

7. Histidinol-phosphate aminotransferase (EC 2.6.1.9) (HSTPTr)
   2-Oxoglutarate + L-Histidinol phosphate <=> L-glutamate + 3-(Imidazol-4-yl)-2-oxopropyl phosphate  (cytosol)
   Genes: 765091.3.947_9.peg

8. histidinol-phosphatase (HISTP), EC 3.1.3.15
   H2O + L-Histidinol phosphate => L-Histidinol + phosphate  (cytosol)
   Genes: 765091.3.822_12.peg

9. histidinol dehydrogenase (HISTD), EC 1.1.1.23
   H2O + L-Histidinol + 2 NAD+ => 3 H+ + L-histidine + 2 NADH  (cytosol)
   Genes: 765091.3.948_15.peg

10. Histidase (HISD), EC 4.3.1.3
   L-histidine => Ammonium + Urocanate  (cytosol)
   Genes: HMPREF9589_RS08620 or WP_002518175.1

11. Urocanase (URCN), EC 4.2.1.49
   H2O + Urocanate => 4-Imidazolone-5-propanoate  (cytosol)
   Genes: WP_002516243.1 or HMPREF9589_RS08600

12. Imidazolonepropionase (IZPN), EC 3.5.2.7
   4-Imidazolone-5-propanoate + H2O => N-Formimidoyl-L-glutamate + H+  (cytosol)
   Genes: WP_002524477.1 or HMPREF9589_RS08615

13. formimidoylglutamase (FGLU), EC 3.5.3.8
   N-Formimidoyl-L-glutamate + H2O + H+ => Formamide + L-glutamate  (cytosol)
   Genes: HMPREF9589_RS00380

14. N-Formimino-L-glutamate iminohydrolase (NFLGLNH), EC 3.5.3.8
   N-Formimidoyl-L-glutamate + H2O + H+ <=> N-Formyl-L-glutamate + Ammonium  (cytosol)
   Genes: HMPREF9589_RS08610

15. Nforglu[c] amidohydrolase irreversible (NFORGLUAHi)
   H2O + N-Formyl-L-glutamate => Formate + L-glutamate  (cytosol)
   Genes: HMPREF9589_RS08605

16. N-Formyl-L-aspartate amidohydrolase (NFASPAH)
   H2O + N-Formyl-L-aspartate <=> L-aspartate + Formate  (cytosol)
   Genes: HMPREF9589_RS05940 or WP_002515543.1

17. L-histidinol:NAD+ oxidoreductase (HISTDOX)
   L-Histidinol + NAD+ <=> H+ + L-Histidinal + NADH  (cytosol)
   Genes: (WP_002517847.1 or HMPREF9589_RS06730) or (WP_002517847.1 or HMPREF9589_RS06730)

18. L-histidinal:NAD+ oxidoreductase (HISTLOX)
   H2O + L-Histidinal + NAD+ => 2 H+ + L-histidine + NADH  (cytosol)
   Genes: (WP_002517847.1 or HMPREF9589_RS06730) or (WP_002517847.1 or HMPREF9589_RS06730)

19. Imidazole Acetaldeyde Dehydrogenase (IMACTD), EC 1.2.1.3
   H2O + imidazole-4-acetaldehyde + NAD+ => 2 H+ + imidazol-4-ylacetate + NADH  (cytosol)
   Genes: WP_002516030.1